Sphingolipid metabolism - Klebsiella pneumoniae subsp. pneumoniae ATCC 43816 KPPR1
KEGG pathway kpt00600
Organism: Klebsiella pneumoniae subsp. pneumoniae ATCC 43816 KPPR1 (Prokaryotes > Bacteria > Enterobacteria > Klebsiella)
Genes are placed on KEGG's reference pathway by orthology. The organism may not use every step.
Class: Metabolism > Lipid metabolism

Reactions:
Digalactosylceramide => Galactosylceramide. Digalactosylceramide + H2O <=> Galactosylceramide + D-Galactose (R04019, EC 3.2.1.22). Catalysed by alpha-galactosidase: VK055_2961; alpha-galactosidase: rafA (VK055_3274).
Sulfatide => Galactosylceramide. Sulfatide + H2O <=> Galactosylceramide + Sulfate (R04856, EC 3.1.6.1). Catalysed by arylsulfatase: atsA (VK055_2016).
Lactosylceramide => Glucosylceramide. Lactosylceramide + H2O <=> Glucosylceramide + D-Galactose (R03355, EC 3.2.1.23). Catalysed by beta-galactosidase: lacZ (VK055_0887).
alpha-D-Galactosyl-(1->4)-beta-D-galactosyl-(1->4)-beta-D-glucosyl-(1<->1)-ceramide => Lactosylceramide. alpha-D-Galactosyl-(1->4)-beta-D-galactosyl-(1->4)-beta-D-glucosyl-(1<->1)-ceramide + H2O <=> D-Galactose + Lactosylceramide (R03618, EC 3.2.1.22). Catalysed by alpha-galactosidase: VK055_2961; alpha-galactosidase: rafA.
